Arachidonic acid metabolism in Halogeometricum borinquense (strain ATCC 700274 / DSM 11551 / JCM 10706 / PR3)
Subsystem of Path2Models BMID000000141897, a genome-scale metabolic model of Halogeometricum borinquense (strain ATCC 700274 / DSM 11551 / JCM 10706 / PR3). It holds 1 reaction and 2 genes.
The model assigns no subsystems; reactions are grouped by the KEGG pathway of their KEGG reaction, so a group may be only a fragment of its pathway. Arrows are two-way because the pipeline did not curate directions.

reaction | equation | compartment | EC | gene rule | PMID
MNXR59551_i: (5-Glutamyl)-peptide:amino-acid 5-glutamyltransferase | H(+) + an L-amino acid + leukotriene C4 <=> 5-L-glutamyl amino acid + leukotriene D4 | intracellular | 2.3.2.2 | ggt [Hbor_05840] or MetaCyc_GCNS_584_MONOMER | -